Cardiolipin Biosynthesis CL(i-14:0/17:0/i-17:0/18:2(9Z,11Z)) (SMP0691101)

Organism: Rattus norvegicus
Category: Metabolite Pathway / Metabolic
Propagated by homology from SMP0237517

Summary
Cardiolipin (CL) is an important component of the inner mitochondrial membrane where it constitutes about 20% of the total lipid composition. It is essential for the optimal function of numerous enzymes that are involved in mitochondrial energy metabolism (Wikipedia). Cardiolipin biosynthesis occurs mainly in the mitochondria, but there also exists an alternative synthesis route for CDP-diacylglycerol that takes place in the endoplasmic reticulum. This second route may supplement this pathway. All membrane-localized enzymes are coloured dark green in the image. First, dihydroxyacetone phosphate (or glycerone phosphate) from glycolysis is used by the cytosolic enzyme glycerol-3-phosphate dehydrogenase [NAD(+)] to synthesize sn-glycerol 3-phosphate. Second, the mitochondrial outer membrane enzyme glycerol-3-phosphate acyltransferase esterifies an acyl-group to the sn-1 position of sn-glycerol 3-phosphate to form 1-acyl-sn-glycerol 3-phosphate (lysophosphatidic acid or LPA). Third, the enzyme 1-acyl-sn-glycerol-3-phosphate acyltransferase converts LPA into phosphatidic acid (PA or 1,2-diacyl-sn-glycerol 3-phosphate) by esterifying an acyl-group to the sn-2 position of the glycerol backbone. PA is then transferred to the inner mitochondrial membrane to continue cardiolipin synthesis. Fourth, magnesium-dependent phosphatidate cytidylyltransferase catalyzes the conversion of PA into CDP-diacylglycerol. Fifth, CDP-diacylglycerol--glycerol-3-phosphate 3-phosphatidyltransferase synthesizes phosphatidylglycerophosphate (PGP). Sixth, phosphatidylglycerophosphatase and protein-tyrosine phosphatase dephosphorylates PGP to form phosphatidylglycerol (PG). Last, cardiolipin synthase catalyzes the synthesis of cardiolipin by transferring a phosphatidyl group from a second CDP-diacylglycerol to PG. It requires a divalent metal cation cofactor.

References
PMID 15057822, PMID 22673903, PMID 15489334, PMID 15632090